One subsystem of allOutput (diCenzo-GC/S_meliloti_pSymA_swapping), a genome-scale metabolic model of an organism or community that the file does not name: 19 reactions and 20 genes.
The model file names no subsystems; reactions are grouped by the subsystem or pathway that their identifiers have in BiGG, VMH, KEGG or MetaCyc, so a group may be only a fragment of its pathway.

1. L-Aspartate:2-oxoglutarate aminotransferase, EC 2.6.1.57, 2.6.1.78
   Oxaloacetate + Pretyrosine <=> L-Aspartate + Prephenate  (cytosol)
   Genes: (smc02393 or smc00710) or ((smc02393 or smc00710))

2. Prephenate hydro-lyase (decarboxylating), EC 4.2.1.51, 4.2.1.91
   H+ + Prephenate => H2O + CO2 + Phenylpyruvate  (cytosol)
   Genes: smc02899 or (smc02899)

3. Prephenate:NAD+ oxidoreductase(decarboxylating), EC 1.3.1.12
   NAD + Prephenate => NADH + CO2 + p-hydroxyphenylpyruvate  (cytosol)
   Genes: smc00711 or (smc00711)

4. Prephenate:NADP+ oxidoreductase(decarboxylating), EC 1.3.1.13
   NADP + Prephenate => NADPH + CO2 + p-hydroxyphenylpyruvate  (cytosol)
   Genes: smc00711 or (smc00711)

5. Phosphoenolpyruvate:D-erythrose-4-phosphate, EC 2.5.1.54, 4.1.2.15
   H2O + Phosphoenolpyruvate + D-Erythrose4-phosphate => H+ + Phosphate + DAHP  (cytosol)
   Genes: smc00155 or (smc00155)

6. 2-Dehydro-3-deoxy-D-arabino-heptonate 7-phosphate phosphate-lyase, EC 4.2.3.4
   DAHP => H+ + Phosphate + 5-Dehydroquinate  (cytosol)
   Genes: smc00696 or (smc00696)

7. 3-Dehydroquinate hydro-lyase, EC 4.2.1.10
   5-Dehydroquinate => H2O + 3-Dehydroshikimate  (cytosol)
   Genes: smc01343 or (smc01343 or (Annotation_Ak83.CDS.8325))

8. Shikimate:NADP+ 5-oxidoreductase, EC 1.1.1.25, 1.1.1.282
   NADP + Shikimate <=> NADPH + H+ + 3-Dehydroshikimate  (cytosol)
   Genes: (smc02791 or Annotation_Ak83.CDS.9612) or ((smc02791))

9. ATP:shikimate 3-phosphotransferase, EC 2.7.1.71
   ATP + Shikimate <=> ADP + 3-phosphoshikimate  (cytosol)
   Genes: smc00695 or (smc00695)

10. Phosphoenolpyruvate:3-phosphoshikimate, EC 2.5.1.19
   Phosphoenolpyruvate + 3-phosphoshikimate => H+ + Phosphate + 5-O--1-Carboxyvinyl-3-phosphoshikimate  (cytosol)
   Genes: smc00333 or (smc00333)

11. 5-O-(1-Carboxyvinyl)-3-phosphoshikimate phosphate-lyase, EC 4.2.3.5
   5-O--1-Carboxyvinyl-3-phosphoshikimate => H+ + Phosphate + Chorismate  (cytosol)
   Genes: smc00007 or (smc00007)

12. Chorismate pyruvate-lyase (amino-accepting), EC 4.1.3.27
   NH3 + Chorismate => H2O + H+ + Pyruvate + Anthranilate  (cytosol)
   Genes: (smc02725 and smc02725) or ((smc02725 and smc02725))

13. N-(5-Phospho-D-ribosyl)anthranilate:pyrophosphate, EC 2.4.2.18
   PRPP + Anthranilate => PPi + N-5-phosphoribosyl-anthranilate  (cytosol)
   Genes: smc00235 or (smc00235)

14. N-(5-Phospho-beta-D-ribosyl)anthranilate ketol-isomerase, EC 5.3.1.24
   N-5-phosphoribosyl-anthranilate <=> 1-(2-carboxyphenylamino)-1-deoxyribulose 5-phosphate  (cytosol)
   Genes: smc02767 or (smc02767)

15. 1-(2-Carboxyphenylamino)-1-deoxy-D-ribulose-5-phosphate, EC 4.1.1.48
   H+ + 1-(2-carboxyphenylamino)-1-deoxyribulose 5-phosphate => H2O + CO2 + Indoleglycerol phosphate  (cytosol)
   Genes: smc00236 or (smc00236)

16. (1S,2R)-1-C-(indol-3-yl)glycerol 3-phosphate, EC 4.1.2.8, 4.2.1.20
   Indoleglycerol phosphate <=> indol + Glyceraldehyde3-phosphate  (cytosol)
   Genes: (smc02765 and smc02766) or ((smc02765 and smc02766))

17. L-Serine hydro-lyase (adding indoleglycerol-phosphate), EC 4.2.1.122, 4.2.1.20
   L-Serine + indol => H2O + L-Tryptophan  (cytosol)
   Genes: (smc02765 and smc02766) or ((smc02765 and smc02766))

18. Chorismate pyruvate-lyase (amino-accepting), EC 4.1.3.27
   L-Glutamine + Chorismate => H+ + Pyruvate + L-Glutamate + Anthranilate  (cytosol)
   Genes: (smc02725 and smc02725) or ((smc02725 and smc02725))

19. Chorismate pyruvatemutase, EC 5.4.99.5
   Chorismate => Prephenate  (cytosol)
   Genes: smc03858 or smc03858

Subsystem: Phenylalanine, tyrosine and tryptophan biosynthesis